# Sulfur cycle - Cellulosimicrobium cellulans
KEGG pathway cceu01320
Organism: Cellulosimicrobium cellulans (Prokaryotes > Bacteria > Actinomycetota > Cellulosimicrobium)
Genes are placed on KEGG's reference pathway by orthology. The organism may not use every step.
Class: Pathway map

[Assimilatory sulfate reduction, sulfate => H2S (module M00176, partly present)]
1) Sulfate => Adenylyl sulfate. ATP + Sulfate <=> Diphosphate + Adenylyl sulfate (R00529, EC 2.7.7.4). Catalysed by sulfate adenylyltransferase subunit 1: CBR64_13970; sulfate adenylyltransferase subunit 2: CBR64_13975.
2) Adenylyl sulfate => 3'-Phosphoadenylyl sulfate. Reaction R00509. No gene is listed for this step.
3) 3'-Phosphoadenylyl sulfate => Sulfite. Thioredoxin + 3'-Phosphoadenylyl sulfate <=> Thioredoxin disulfide + Sulfite + Adenosine 3',5'-bisphosphate (R02021, EC 1.8.4.8). Catalysed by phosphoadenosine phosphosulfate reductase: CBR64_13980.
4) Sulfite => Hydrogen sulfide. Hydrogen sulfide + 6 Oxidized ferredoxin + 3 H2O <=> Sulfite + 6 Reduced ferredoxin + 6 H+ (R00859, EC 1.8.7.1). Catalysed by sulfite reductase (ferredoxin): CBR64_13985.

[Further reactions]
- Hydrogen sulfide => L-Cysteine. O-Acetyl-L-serine + Hydrogen sulfide <=> L-Cysteine + Acetate (R00897, EC 2.5.1.47). Catalysed by cysteine synthase: CBR64_16045.

[Other genes on the map]
- CBR64_01330: DoxX family protein [K16937; EC 1.8.5.2]
- CBR64_06515: hypothetical protein [K16937; EC 1.8.5.2]

[Modules complete in this genome]
- Cysteine biosynthesis, serine => cysteine (M00021)
